MetaCyc:methylerythritol phosphate pathway II in an organism or community that the file does not name
Subsystem of Model Exported from COBRA Toolbox (emilpaulitz/PCM), a genome-scale metabolic model of an organism or community that the file does not name. It holds 8 reactions and 16 genes.

- Nicotinamide adenine dinucleotide phosphate + 2-C-Methyl-D-erythritol_4-phosphate <-> Nicotinamide adenine dinucleotide phosphate - reduced + H+, proton + 1-Deoxy-D-xylulose_5-phosphate in the chloroplast. 1-deoxy-D-xylulose-5-phosphate_isomeroreductase (EC 1.1.1.267), encoded by LOC115709371 or LOC115709372. KEGG R05688.
- 2 H+, proton + 2 Reduced ferredoxin + [PR0101] 1-Hydroxy-2-methyl-2-butenyl_4-diphosphate -> H2O, water + [PR0101] Isopentenyl_diphosphate + 2 Oxidized ferredoxin in the chloroplast. isopentenyl-diphosphate:ferredoxin oxidoreductase (EC 1.17.7.4), encoded by LOC115703163.
- 2 H+, proton + 2 Reduced ferredoxin + [PR0101] 1-Hydroxy-2-methyl-2-butenyl_4-diphosphate -> H2O, water + 2 Oxidized ferredoxin + Dimethylallyl_diphosphate in the chloroplast. dimethylallyl diphosphate:ferredoxin oxidoreductase (EC 1.17.7.4), encoded by LOC115703163.
- Pyruvate + H+, proton + Glyceraldehyde 3-phosphate -> CO2, carbon dioxide + 1-Deoxy-D-xylulose_5-phosphate in the chloroplast. 1-deoxy-D-xylulose-5-phosphate_synthase (EC 2.2.1.7), encoded by LOC115712335 or LOC115722576 or lcl_NC_044376.1_prot_XP_030507676.1_969 or lcl_NC_044376.1_prot_XP_030507677.1_970. KEGG R05636.
- Cytidine triphosphate + H+, proton + 2-C-Methyl-D-erythritol_4-phosphate <-> Diphosphate, Pyrophosphate + 4-Cytidine_5-diphospho-2-C-methyl-D-erythritol in the chloroplast. 2-C-methyl-D-erythritol 4-phosphate cytidylyltransferase (EC 2.7.7.60), encoded by LOC115714928. KEGG R05633.
- Adenosine 5-triphosphate + 4-Cytidine_5-diphospho-2-C-methyl-D-erythritol -> Adenosine 5-diphosphate + H+, proton + 2-Phospho-4-cytidine_5-diphospho-2-C-methyl-D-erythritol in the chloroplast. CDP-ME_kinase (EC 2.7.1.148), encoded by LOC115721136. KEGG R05634.
- H+, proton + 2 Reduced ferredoxin + 2-C-Methyl-D-erythritol 2 4-cyclodiphosphate -> H2O, water + 2 Oxidized ferredoxin + [PR0101] 1-Hydroxy-2-methyl-2-butenyl_4-diphosphate in the chloroplast. (E)-4-hydroxy-3-methylbut-2-enyl-diphosphate synthase (EC 1.17.7.1), encoded by LOC115720893 or lcl_NC_044375.1_prot_XP_030505957.1_2987 or lcl_NC_044375.1_prot_XP_030505958.1_2988. KEGG R08689.
- 2-Phospho-4-cytidine_5-diphospho-2-C-methyl-D-erythritol -> Cytidine 5-monophosphate + 2-C-Methyl-D-erythritol 2 4-cyclodiphosphate in the chloroplast. 2-Phospho-4-(cytidine 5'-diphospho)-2-C-methyl-D-erythritol CMP-lyase (cyclizing) (EC 4.6.1.12), encoded by LOC115716460 or lcl_NC_044374.1_prot_XP_030501126.1_2372 or lcl_NC_044374.1_prot_XP_030501127.1_2373 or lcl_NC_044374.1_prot_XP_030501128.1_2374.